1260222.3 (emmamglass/Bacterial_Pathogens_GENRE_Database): Thiamine metabolism
Organism: Chlamydia trachomatis IU824
4 reactions and 3 genes.
The model file names no subsystems; reactions are grouped by the subsystem or pathway that their identifiers have in BiGG, VMH, KEGG or MetaCyc, so a group may be only a fragment of its pathway.
Gene identifiers with a prefix, such as ctrd:SOTOND1_00349, appear to be sequence matches in KEGG and can belong to other species.

1. 1-Deoxy-D-Xylulose-5-Phosphate Synthase, EC 2.2.1.7
   Pyruvate + H+ + Glyceraldehyde3-phosphate => CO2 + 1-deoxy-D-xylulose5-phosphate  (cytosol)
   Genes: ctrd:SOTOND1_00349

2. glycine oxidase, EC 1.4.3.19
   Glycine => Iminoglycine + 2 H+  (cytosol)
   Genes: req:REQ_39050

3. Thiamin Diphosphate Phosphohydrolase, EC 3.6.1.15
   H2O + TPP <=> Phosphate + H+ + Thiamine phosphate  (cytosol)
   Genes: psuu:Psuf_007680

4. Rxnqt-4191.D, EC 3.1.3.-, 3.1.3.100, 3.1.3.2
   Thiamine phosphate + H2O => Thiamin + Phosphate + H+  (cytosol)
   Genes: psuu:Psuf_007680